AGORA2 Clostridium botulinum E1 str BoNT E Beluga: Fatty acid oxidation
Organism: Clostridium botulinum E1 str BoNT E Beluga
3 reactions and 5 genes.

- Acetyl-CoA + Butanoyl-CoA ⇌ 3-Oxohexanoyl-CoA + CoA in the cytosol. acetyl-CoA C-acyltransferase (butanoyl-CoA) (r) (EC 2.3.1.16), encoded by g.2143.peg.2321. MetaNetX MNXR343.
- acyl carrier protein + Acetyl-CoA ⇌ Acetyl-ACP + CoA in the cytosol. Acetyl Coenzyme A Acp Transacylase (EC 2.3.1.38), encoded by (g.2143.peg.1433) and (g.2143.peg.1483 or g.2143.peg.2520). MetaNetX MNXR35617.
- acyl carrier protein + Malonyl-CoA ⇌ CoA + Malonyl-[acyl-carrier protein] in the cytosol. Malonyl Coenzyme A-Acp Transacylase (EC 2.3.1.85), encoded by g.2143.peg.1007. MetaNetX MNXR35619.

Genes: g.2143.peg.2321, g.2143.peg.1433, g.2143.peg.1483, g.2143.peg.2520, g.2143.peg.1007